Arginine and proline metabolism in an organism or community that the file does not name
Subsystem of SRR9206076.asm1 (Gibbons-Lab/2021_microbiome_course_data), a genome-scale metabolic model of an organism or community that the file does not name. It holds 30 reactions and 20 genes.
The model file names no subsystems; reactions are grouped by the subsystem or pathway that their identifiers have in BiGG, VMH, KEGG or MetaCyc, so a group may be only a fragment of its pathway.

reaction | equation | compartment | EC | gene rule | PMID
4-aminobutyrate transaminase | 4-Aminobutanoate + 2-Oxoglutarate => L-Glutamate + Succinic semialdehyde | cytosol | 2.6.1.19 | k141_14_12 | -
Acetylornithine transaminase | N2-Acetyl-L-ornithine + 2-Oxoglutarate <=> N-Acetyl-L-glutamate 5-semialdehyde + L-Glutamate | cytosol | 2.6.1.11 | k141_14_12 | -
N-acetyl-g-glutamyl-phosphate reductase | N-Acetyl-L-glutamate 5-semialdehyde + NADP+ + Phosphate <=> N-Acetyl-L-glutamyl 5-phosphate + H+ + NADPH | cytosol | 1.2.1.38 | k141_14_13 | -
N-acetylornithine deacetylase | N-Acetyl-L-glutamate 5-semialdehyde + H2O => Acetate + L-Glutamate 5-semialdehyde | cytosol | - | k141_85_149 | -
L-glutamate 5-semialdehyde dehydratase (spontaneous) | L-Glutamate 5-semialdehyde => 1-Pyrroline-5-carboxylate + H2O + H+ | cytosol | - | none (spontaneous) | -
Pyrroline-5-carboxylate reductase | 1-Pyrroline-5-carboxylate + 2 H+ + NADPH => NADP+ + L-Proline | cytosol | 1.5.1.2 | k141_14_11 or k141_299_10 | -
Pyrroline-5-carboxylate reductase(nadh) | 1-Pyrroline-5-carboxylate + 2 H+ + NADH => NAD+ + L-Proline | cytosol | 1.5.1.2, 1.5.99.8 | k141_14_11 or k141_299_10 | -
Ornithine transaminase | 2-Oxoglutarate + Ornithine <=> L-Glutamate 5-semialdehyde + L-Glutamate | cytosol | 2.6.1.13 | k141_14_12 | -
Glutamate 5-kinase | ATP + L-Glutamate => ADP + L-Glutamate 5-phosphate | cytosol | 2.7.2.11 | k141_119_33 or k141_119_34 | -
Glutamate-5-semialdehyde dehydrogenase | L-Glutamate 5-phosphate + H+ + NADPH => L-Glutamate 5-semialdehyde + NADP+ + Phosphate | cytosol | 1.2.1.41 | k141_119_34 | -
Glutamate 5 semialdehyde dehydrogenase | L-Glutamate 5-phosphate + H+ + NADH => L-Glutamate 5-semialdehyde + NAD+ + Phosphate | cytosol | 1.2.1.41 | k141_119_34 | -
Acetylglutamate kinase | N-Acetyl-L-glutamate + ATP => N-Acetyl-L-glutamyl 5-phosphate + ADP | cytosol | 2.7.2.8 | k141_418_19 | -
Acetylornithine deacetylase | N2-Acetyl-L-ornithine + H2O => Acetate + Ornithine | cytosol | 3.5.1.14, 3.5.1.16 | k141_85_149 | -
Ornithine carbamoyltransferase | Carbamoyl phosphate + Ornithine <=> L-Citrulline + H+ + Phosphate | cytosol | 2.1.3.3 | k141_119_35 | -
Argininosuccinate synthase | L-Aspartate + ATP + L-Citrulline => AMP + N(omega)-(L-Arginino)succinate + H+ + Diphosphate | cytosol | 6.3.4.5 | k141_119_19 or k141_14_14 | -
Argininosuccinate lyase | N(omega)-(L-Arginino)succinate <=> L-Arginine + Fumarate | cytosol | 4.3.2.1 | k141_119_19 | -
Arginine decarboxylase | L-Arginine + H+ => Agmatine + CO2 | cytosol | 4.1.1.19 | k141_418_20 | -
L Arginine pyruvate transaminase | L-Arginine + Pyruvate <=> 2-Oxoarginine + L-Alanine | cytosol | 2.6.1.84 | k141_418_39 | -
Aminopeptidase (pro-gly) | H2O + L-Prolinylglycine => Glycine + L-Proline | cytosol | - | k141_327_12 or k141_70_41 | -
Arginine decarboxylase | L-Arginine + H+ => Agmatine + CO2 | periplasm | 4.1.1.19 | k141_418_20 | -
Carbamoyl-phosphate synthase (glutamine-hydrolysing) | 2 ATP + L-Glutamine + H2O + Bicarbonate => 2 ADP + Carbamoyl phosphate + L-Glutamate + 2 H+ + Phosphate | cytosol | 6.3.5.5 | k141_303_21 or k141_303_22 or (k141_166_35 and k141_303_21) or (k141_303_21 and k141_303_22) | -
L hydroxyproline reductase  NAD | L 1 Pyrroline 3 hydroxy 5 carboxylate + 2 H+ + NADH => Trans 4 Hydroxy L proline + NAD+ | cytosol | 1.5.1.12, 1.5.1.2 | k141_299_10 | -
L hydroxyproline reductase  NADP | L 1 Pyrroline 3 hydroxy 5 carboxylate + 2 H+ + NADPH <=> Trans 4 Hydroxy L proline + NADP+ | cytosol | 1.5.1.12, 1.5.1.2 | k141_299_10 | -
5-methylthioribose kinase | 5-Methylthio-D-ribose + ATP => 5-Methylthio-5-deoxy-D-ribose 1-phosphate + ADP + H+ | cytosol | 2.7.1.100 | - | -
5-methylthioribose-1-phosphate isomerase | 5-Methylthio-5-deoxy-D-ribose 1-phosphate <=> 5-Methylthio-5-deoxy-D-ribulose 1-phosphate | cytosol | 5.3.1.23 | - | -
5-Methylthio-5-deoxy-D-ribulose 1-phosphate dehydratase | 5-Methylthio-5-deoxy-D-ribulose 1-phosphate => 2,3-diketo-5-methylthio-1-phosphopentane + H2O | cytosol | 4.2.1.109 | - | -
PY5CCR | L 1 Pyrroline 3 hydroxy 5 carboxylate + NADH + 2 H+ => Trans 4 Hydroxy L proline + NAD+ | cytosol | - | k141_299_10 | -
PY5CCR2 | L 1 Pyrroline 3 hydroxy 5 carboxylate + NADPH + 2 H+ => Trans 4 Hydroxy L proline + NADP+ | cytosol | - | k141_299_10 | -
PY5CDHE | L 1 Pyrroline 3 hydroxy 5 carboxylate + 2 H2O + NADP+ => L erythro 4 Hydroxyglutamate + H+ + NADPH | cytosol | - | - | -
L erythro 4 Hydroxyglutamate2 oxoglutarate aminotransferase | 2-Oxoglutarate + L erythro 4 Hydroxyglutamate => 4 Hydroxy 2 oxoglutarate + L-Glutamate | cytosol | 2.6.1.23 | k141_125_34 or k141_260_11 | -